A KEGG organism pathway
Organism: Candidatus Bathyarchaeota archaeon BA1 (Prokaryotes > Archaea > Bathyarchaeota > unclassified Bathyarchaeota)
Derived from the reference map by orthology, which does not show that the pathway is active here.
Only part of this genome's gene assignments is listed here.

Genes
  pcn (AOA65_2300): proliferating cell nuclear antigen [K04802]
  AOA65_0306: single-stranded-DNA-specific exonuclease [K07462; EC 3.1.-.-]
  rpa_2 (AOA65_2386): replication factor A1 [K07466]
  lig_1 (AOA65_0724): DNA ligase [K10747; EC 6.5.1.1, 6.5.1.6, 6.5.1.7]
  lig_2 (AOA65_0957): DNA ligase [K10747; EC 6.5.1.1, 6.5.1.6, 6.5.1.7]

The pathway described above: Mismatch repair - Candidatus Bathyarchaeota archaeon BA1
KEGG pathway barc03430
Class: Genetic Information Processing > Replication and repair

DNA mismatch repair (MMR) is a highly conserved biological pathway that plays a key role in maintaining genomic stability. MMR corrects DNA mismatches generated during DNA replication, thereby preventing mutations from becoming permanent in dividing cells. MMR also suppresses homologous recombination and was recently shown to play a role in DNA damage signaling. Defects in MMR are associated with genome-wide instability, predisposition to certain types of cancer including HNPCC, resistance to certain chemotherapeutic agents, and abnormalities in meiosis and sterility in mammalian systems. The Escherichia coli MMR pathway has been extensively studied and is well characterized. In E. coli, the mismatch-activated MutS-MutL-ATP complex licenses MutH to incise the nearest unmethylated GATC sequence. UvrD and an exonuclease generate a gap. This gap is filled by pol III and DNA ligase. The GATC sites are then methylated by Dam. Several human MMR proteins have been identified based on their homology to E. coli MMR proteins. These include human homologs of MutS and MutL. Although E. coli MutS and MutL proteins are homodimers, human MutS and MutL homologs are heterodimers. The role of hemimethylated dGATC sites as a signal for strand discrimination is not conserved from E. coli to human. Human MMR is presumed to be nick-directed in vivo, and is thought to discriminate daughter and template strands using a strand-specific nick.
